376_genome (pavan-kumar-s/community_modelling): heterolactic fermentation
Organism: an organism or community that the file does not name
51 reactions and 18 genes.

reaction | equation | compartment | EC | gene rule | PMID
ATP:D-glucose 6-phosphotransferase | D-Glucose + ATP -> H+ + ADP + D-glucose-6-phosphate | cytosol | 2.7.1.1, 2.7.1.2 | NODE_9_202350_201163 | -
D-glucose-6-phosphate aldose-ketose-isomerase | D-glucose-6-phosphate <-> D-fructose-6-phosphate | cytosol | 5.3.1.9 | NODE_1_1776689_1775346 | -
beta-D-Glucose 6-phosphate ketol-isomerase | beta-D-Glucose 6-phosphate <-> D-fructose-6-phosphate | cytosol | 5.3.1.9 | NODE_1_1776689_1775346 | -
D-glucose-6-phosphate:NADP+ 1-oxidoreductase | NADP + D-glucose-6-phosphate <-> H+ + NADPH + 6-phospho-D-glucono-1-5-lactone | cytosol | 1.1.1.49 | NODE_4_400112_398682 | -
6-Phospho-D-glucono-1,5-lactone lactonohydrolase | H2O + 6-phospho-D-glucono-1-5-lactone -> H+ + 6-Phospho-D-gluconate | cytosol | 3.1.1.31 | NODE_2_704681_705709 | -
beta-D-Glucose-6-phosphate:NADP+ 1-oxoreductase | NADP + beta-D-Glucose 6-phosphate <-> H+ + NADPH + 6-phospho-D-glucono-1-5-lactone | cytosol | 1.1.1.49 | NODE_4_400112_398682 | -
D-glucose-6-phosphate:NADP+ 1-oxidoreductase | NADP + 6-O-phosphonato-alpha-D-glucopyranose <-> H+ + NADPH + 6-phospho-D-glucono-1-5-lactone | cytosol | 1.1.1.49 | NODE_4_400112_398682 | -
alpha-D-Glucose 6-phosphate ketol-isomerase | D-glucose-6-phosphate <-> beta-D-Glucose 6-phosphate | cytosol | 5.3.1.9 | NODE_1_1776689_1775346 | -
2-phospho-D-glycerate hydro-lyase (phosphoenolpyruvate-forming) | 2-Phospho-D-glycerate <-> H2O + Phosphoenolpyruvate | cytosol | 4.2.1.11 | NODE_2_508370_509623 | -
ATP:pyruvate 2-O-phosphotransferase | H+ + ADP + Phosphoenolpyruvate -> Pyruvate + ATP | cytosol | 2.7.1.40 | NODE_1_32400_30985 | -
(R)-Lactate:NAD+ oxidoreductase | NAD + D-Lactate <-> Pyruvate + H+ + NADH | cytosol | 1.1.1.28 | NODE_5_400100_399120 | -
GTP:pyruvate 2-O-phosphotransferase | H+ + Phosphoenolpyruvate + GDP -> Pyruvate + GTP | cytosol | 2.7.1.40 | NODE_1_32400_30985 | -
CTP:pyruvate 2-O-phosphotransferase | H+ + Phosphoenolpyruvate + CDP -> Pyruvate + CTP | cytosol | 2.7.1.40 | NODE_1_32400_30985 | -
UTP:pyruvate 2-O-phosphotransferase | H+ + UDP + Phosphoenolpyruvate -> Pyruvate + UTP | cytosol | 2.7.1.40 | NODE_1_32400_30985 | -
ITP:pyruvate 2-O-phosphotransferase | H+ + Phosphoenolpyruvate + IDP -> Pyruvate + ITP | cytosol | 2.7.1.40 | NODE_1_32400_30985 | -
dATP:pyruvate 2-O-phosphotransferase | H+ + Phosphoenolpyruvate + dADP -> Pyruvate + dATP | cytosol | 2.7.1.40 | NODE_1_32400_30985 | -
dGTP:pyruvate 2-O-phosphotransferase | H+ + Phosphoenolpyruvate + dGDP -> Pyruvate + dGTP | cytosol | 2.7.1.40 | NODE_1_32400_30985 | -
NTP:pyruvate O2-phosphotransferase | H+ + Phosphoenolpyruvate + NDP -> Pyruvate + NTP | cytosol | 2.7.1.40 | NODE_1_32400_30985 | -
Ethanol:NAD+ oxidoreductase | NAD + Ethanol <-> H+ + NADH + Acetaldehyde | cytosol | 1.1.1.1 | NODE_1_1353937_1355085 | -
acetaldehyde:NAD+ oxidoreductase (CoA-acetylating) | NAD + CoA + Acetaldehyde <-> H+ + NADH + Acetyl-CoA | cytosol | 1.2.1.10 | - | -
acetyl-CoA:phosphate acetyltransferase | Phosphate + Acetyl-CoA <-> CoA + Acetylphosphate | cytosol | 2.3.1.8 | NODE_1_1241459_1242451 | -
ATP:D-fructose 6-phosphotransferase | ATP + D-Fructose -> H+ + ADP + D-fructose-6-phosphate | cytosol | 2.7.1.4 | - | -
Glycerol:NAD+ oxidoreductase | NAD + Glycerol <-> H+ + NADH + D-Glyceraldehyde | cytosol | 1.1.1.1 | NODE_1_1353937_1355085 or NODE_2_241252_242076 or NODE_6_270211_269405 | -
D-Glyceraldehyde-3-phosphate:NAD+ oxidoreductase(phosphorylating) | Phosphate + NAD + Glyceraldehyde3-phosphate <-> H+ + NADH + 1,3-Bisphospho-D-glycerate | cytosol | 1.2.1.12 | NODE_2_861156_862145 | -
ATP:3-phospho-D-glycerate 1-phosphotransferase | ATP + 3-Phosphoglycerate <-> ADP + 1,3-Bisphospho-D-glycerate | cytosol | 2.7.2.3 | NODE_5_269182_267926 | -
butanal:NAD+ oxidoreductase (CoA-acylating) | NAD + CoA + Butanal <-> H+ + NADH + Butyryl-CoA | cytosol | 1.2.1.10 | - | -
2,3-bisphospho-D-glycerate 2-phosphohydrolase | H2O + DPG -> 2 H+ + Phosphate + 3-Phosphoglycerate | cytosol | 5.4.2.11, 3.1.3.13 | NODE_1_1560762_1560019 or NODE_10_25627_26361 or NODE_5_316134_316877 | -
2-Phospho-D-glycerate 2,3-phosphomutase | 2-Phospho-D-glycerate <-> 3-Phosphoglycerate | cytosol | 5.4.2.12 | NODE_1_924243_925754 or NODE_1_1560762_1560019 or NODE_10_25627_26361 or NODE_5_316134_316877 | -
D-Ribulose-5-phosphate 3-epimerase | D-Ribulose5-phosphate <-> D-Xylulose5-phosphate | cytosol | 5.1.3.1 | NODE_10_90840_90235 | -
ATP:beta-D-glucose 6-phosphotransferase | beta-D-Glucose + ATP -> H+ + ADP + beta-D-Glucose 6-phosphate | cytosol | 2.7.1.1, 2.7.1.2 | NODE_9_202350_201163 | -
Retinol:NAD+ oxidoreductase | NAD + Retinol <-> H+ + NADH + Retinal | cytosol | 1.1.1.1 | NODE_1_1353937_1355085 | -
Propane-1,3-diol:NAD+ 1-oxidoreductase | H+ + NADH + Propanal <-> NAD + Optal | cytosol | 1.1.1.1 | NODE_1_1353937_1355085 | -
Phenylethylalcohol:NAD+ oxidoreductase | NAD + 2-phenylethanol <-> H+ + NADH + alpha-Tolualdehyde | cytosol | 1.1.1.1 | NODE_1_1353937_1355085 | -
3-Phospho-D-erythronate hydro-lyase | 3-Phospho-D-erythronate <-> H2O + Phosphoenol-4-deoxy-3-tetrulosonate | cytosol | 4.2.1.11 | NODE_2_508370_509623 | -
4-Hydroxyphenylethanol:NAD+ oxidoreductase | NAD + Tyrosol <-> H+ + NADH + 4-Hydroxyphenylacetaldehyde | cytosol | 1.1.1.1 | NODE_1_1353937_1355085 | -
rxn03282 | NAD + 5beta-Cholestane-3alpha,7alpha,26-triol <-> H+ + NADH + 3alpha,7alpha-Dihydroxy-5beta-cholestan-26-al | cytosol | 1.1.1.1 | NODE_1_1353937_1355085 | -
3,4-Dihydroxyphenylethyleneglycol:NAD+ oxidoreductase | NAD + 3,4-Dihydroxyphenylethyleneglycol <-> H+ + NADH + 3,4-Dihydroxymandelaldehyde | cytosol | 1.1.1.1 | NODE_1_1353937_1355085 | -
3-Methylbutanol:NAD(P) oxidoreductase | NAD + Isoamyl alcohol <-> H+ + NADH + 3-Methylbutanal | cytosol | 1.1.1.1 | NODE_1_1353937_1355085 | -
1-hydroxymethylnaphthalene:NAD+ oxidoreductase | NAD + 1-Naphthalenemethanol <-> H+ + NADH + 1-Naphthaldehyde | cytosol | 1.1.1.1 | NODE_1_1353937_1355085 | -
(2-naphthyl)methanol:NAD+ oxidoreductase | NAD + (2-Naphthyl)methanol <-> H+ + NADH + 2-Naphthaldehyde | cytosol | 1.1.1.1 | NODE_1_1353937_1355085 | -
Trichloroethanol:NAD+ oxidoreductase | H+ + NADH + Chloral hydrate -> H2O + NAD + Trichloroethanol | cytosol | 1.1.1.1 | NODE_1_1353937_1355085 | -
alcophosphamide:NAD+ oxidoreductase | H+ + NADH + Aldophosphamide <-> NAD + Alcophosphamide | cytosol | 1.1.1.1 | NODE_1_1353937_1355085 | -
2-phenyl-1,3-propanediol monocarbamate:NAD+ oxidoreductase | NAD + 2-Phenyl-1,3-propanediol monocarbamate <-> H+ + NADH + 3-Carbamoyl-2-phenylpropionaldehyde | cytosol | 1.1.1.1 | NODE_1_1353937_1355085 | -
4-hydroxy-5-phenyltetrahydro-1,3-oxazin-2-one:NAD+ oxidoreductase | NAD + 4-Hydroxy-5-phenyltetrahydro-1,3-oxazin-2-one <-> H+ + NADH + 5-Phenyl-1,3-oxazinane-2,4-dione | cytosol | 1.1.1.1 | NODE_1_1353937_1355085 | -
trans-3-Chloro-2-propene-1-ol:NAD+ oxidoreductase | NAD + trans-3-Chloro-2-propene-1-ol <-> H+ + NADH + 3-Chloroallyl aldehyde | cytosol | 1.1.1.1 | NODE_1_1353937_1355085 | -
cis-3-Chloro-2-propene-1-ol:NAD+ oxidoreductase | NAD + cis-3-Chloro-2-propene-1-ol <-> H+ + NADH + cis-3-Chloroallyl aldehyde | cytosol | 1.1.1.1 | NODE_1_1353937_1355085 | -
ATP:D-fructose 6-phosphotransferase | ATP + D-Fructose -> H+ + ADP + 6-O-phosphonato-beta-D-fructofuranose | cytosol | 2.7.1.4 | - | -
alpha-D-Glucose 6-phosphate ketol-isomerase | 6-O-phosphonato-alpha-D-glucopyranose <-> 6-O-phosphonato-beta-D-fructofuranose | cytosol | 5.3.1.9 | NODE_1_1776689_1775346 | -
ATP:alpha-D-glucose 6-phosphotransferase | ATP + ALPHA-D-GLUCOSE -> H+ + ADP + 6-O-phosphonato-alpha-D-glucopyranose | cytosol | 2.7.1.1, 2.7.1.2 | NODE_9_202350_201163 | -
ATP:D-fructose 6-phosphotransferase | ATP + FRUCTOSE -> H+ + ADP + 6-O-phosphonato-beta-D-fructofuranose | cytosol | 2.7.1.4 | - | -
Ribulose Phosphate 3 Epimerase | L-ribulose-5-phosphate <-> L-Xylulose 5-phosphate | cytosol | 5.1.3.1 | NODE_10_90840_90235 | -